A KEGG organism pathway
Organism: Mesorhizobium ciceri CC1192 (Prokaryotes > Bacteria > Alphaproteobacteria > Mesorhizobium)
The steps and any description are KEGG's general ones. This genome's genes are matched to them by orthology.

Reaction sequence 1:
1) D-Glucuronate <=> D-Fructuronate (R01482, EC 5.3.1.12). Catalysed by glucuronate isomerase: A4R28_22510.
2) D-Fructuronate <=> D-Mannonate. D-Mannonate + NAD+ <=> D-Fructuronate + NADH + H+ (R02454, EC 1.1.1.57). Catalysed by fructuronate reductase: A4R28_22515.
3) D-Mannonate <=> 2-Dehydro-3-deoxy-D-gluconate. D-Mannonate <=> 2-Dehydro-3-deoxy-D-gluconate + H2O (R05606, EC 4.2.1.8). Catalysed by mannonate dehydratase: A4R28_29585.
4) 2-Dehydro-3-deoxy-D-gluconate <=> 2-Dehydro-3-deoxy-6-phospho-D-gluconate. ATP + 2-Dehydro-3-deoxy-D-gluconate <=> ADP + 2-Dehydro-3-deoxy-6-phospho-D-gluconate (R01541, EC 2.7.1.45). Catalysed by 2-dehydro-3-deoxygluconokinase: A4R28_09585.
5) 2-Dehydro-3-deoxy-6-phospho-D-gluconate <=> Pyruvate + D-Glyceraldehyde 3-phosphate. 2-Dehydro-3-deoxy-6-phospho-D-gluconate <=> D-Glyceraldehyde 3-phosphate + Pyruvate (R05605, EC 4.1.2.14). Catalysed by 2-dehydro-3-deoxyphosphogluconate aldolase / (4S)-4-hydroxy-2-oxoglutarate aldolase: A4R28_17170.

Further reactions:
- UDP-glucose <=> UDP-glucuronate. UDP-glucose + H2O + 2 NAD+ <=> UDP-glucuronate + 2 NADH + 2 H+ (R00286, EC 1.1.1.22). Catalysed by UDPglucose 6-dehydrogenase: A4R28_27190.
- D-Xylulose <=> D-Xylulose 5-phosphate. ATP + D-Xylulose <=> ADP + D-Xylulose 5-phosphate (R01639, EC 2.7.1.17). Catalysed by xylulokinase: A4R28_26285, A4R28_29390.
- D-Glucose 1-phosphate => UDP-glucose. UTP + D-Glucose 1-phosphate <=> Diphosphate + UDP-glucose (R00289, EC 2.7.7.9). Catalysed by UTP--glucose-1-phosphate uridylyltransferase: A4R28_27240, A4R28_17260.
- D-Galacturonate <=> D-Tagaturonate (R01983, EC 5.3.1.12). Catalysed by glucuronate isomerase: A4R28_22510.
- 3-Dehydro-L-gulonate => 3-Dehydro-L-gulonate 6-phosphate. 3-Dehydro-L-gulonate + ATP <=> 3-Dehydro-L-gulonate 6-phosphate + ADP (R07127, EC 2.7.1.53). Catalysed by L-xylulokinase: A4R28_00460, A4R28_18495.
- L-Xylulose <=> L-Xylulose 5-phosphate. ATP + L-Xylulose <=> ADP + L-Xylulose 5-phosphate (R01901, EC 2.7.1.53). Catalysed by L-xylulokinase: A4R28_00460, A4R28_18495.
- L-Xylulose <=> L-Lyxose (R01906, EC 5.3.1.-). Catalysed by L-rhamnose isomerase / sugar isomerase: A4R28_28890.
- D-Xylose => D-Xylonolactone. D-Xylose + NAD+ <=> D-Xylonolactone + NADH + H+ (R01429, EC 1.1.1.175). Catalysed by D-xylose 1-dehydrogenase: A4R28_01005.
- D-Xylonate <=> 2-Dehydro-3-deoxy-D-xylonate. D-Xylonate <=> 2-Dehydro-3-deoxy-D-xylonate + H2O (R02429, EC 4.2.1.82). Catalysed by xylonate dehydratase: A4R28_27725.
- 2,5-Dioxopentanoate => 2-Oxoglutarate. 2,5-Dioxopentanoate + NAD+ + H2O <=> 2-Oxoglutarate + NADH + H+ (R11768, EC 1.2.1.-). Catalysed by alpha-ketoglutaric semialdehyde dehydrogenase: A4R28_27000.
- D-Xylose <=> D-Xylulose (R01432, EC 5.3.1.5). Catalysed by xylose isomerase: A4R28_26275, A4R28_19870.
- D-Xylulose <=> D-Lyxose (R01898, EC 5.3.1.15). Catalysed by D-lyxose ketol-isomerase: A4R28_04440.
- 5-Dehydro-4-deoxy-D-glucuronate <=> (4S)-4,6-Dihydroxy-2,5-dioxohexanoate (R04383, EC 5.3.1.17). Catalysed by 4-deoxy-L-threo-5-hexosulose-uronate ketol-isomerase: A4R28_22485.
- 4-Deoxy-L-threo-hex-4-enopyranuronate <=> 5-Dehydro-4-deoxy-D-glucuronate (R13196, EC 4.2.99.25). Catalysed by unsaturated pyranuronate lyase: A4R28_22475.
- 2-Dehydro-3-deoxy-D-gluconate <=> (4S)-4,6-Dihydroxy-2,5-dioxohexanoate. 2-Dehydro-3-deoxy-D-gluconate + NAD+ <=> (4S)-4,6-Dihydroxy-2,5-dioxohexanoate + NADH + H+ (R01542, EC 1.1.1.127). Catalysed by 2-dehydro-3-deoxy-D-gluconate 5-dehydrogenase: A4R28_22480.
- D-Ribulose 5-phosphate <=> D-Xylulose 5-phosphate (R01529, EC 5.1.3.1). Catalysed by ribulose-phosphate 3-epimerase: A4R28_01145, A4R28_05630, A4R28_24815.
- D-Ribulose <=> D-Ribulose 5-phosphate. ATP + D-Ribulose <=> ADP + D-Ribulose 5-phosphate (R01526, EC 2.7.1.47). Catalysed by D-ribulokinase: A4R28_25620, A4R28_13100; D-ribulokinase: A4R28_19275.
- D-Ribulose 1-phosphate <=> Glycerone phosphate + Glycolaldehyde (R12696, EC 4.1.2.17). Catalysed by L-fuculose-phosphate aldolase: A4R28_27060.
- Ribitol <=> D-Ribulose. Ribitol + NAD+ <=> D-Ribulose + NADH + H+ (R01895, EC 1.1.1.56). Catalysed by ribitol 2-dehydrogenase: A4R28_13105.

The pathway described above: Pentose and glucuronate interconversions - Mesorhizobium ciceri CC1192
KEGG pathway mcic00040
Class: Metabolism > Carbohydrate metabolism

Modules complete in this genome:
- Glucuronate degradation, glucuronate => pyruvate + glyceraldehyde-3P (M00061)
